Biosynthesis of vancomycin group antibiotics in Capnocytophaga canimorsus (strain 5)
Subsystem of Path2Models BMID000000140855, a genome-scale metabolic model of Capnocytophaga canimorsus (strain 5). It holds 1 reaction and 3 genes.
The model assigns no subsystems; reactions are grouped by the KEGG pathway of their KEGG reaction, so a group may be only a fragment of its pathway. Arrows are two-way because the pipeline did not curate directions.

1. dTDPglucose 4,6-hydro-lyase, EC 4.2.1.46
   H2O + dTDP-4-dehydro-6-deoxy-alpha-D-glucose <-> dTDP-alpha-D-glucose  (intracellular)
   Genes: Ccan_02290 or Ccan_22700 or MetaCyc_GH4O_2327_MONOMER
   KEGG R06513